Valine, leucine and isoleucine biosynthesis in Roseburia intestinalis M50/1
Subsystem of Roseburia_intestinalis_M50/1_SEED_model (LuisSoares/MMinte), a genome-scale metabolic model of Roseburia intestinalis M50/1. It holds 10 reactions and 10 genes.
The model file names no subsystems; reactions are grouped by the subsystem or pathway that their identifiers have in BiGG, VMH, KEGG or MetaCyc, so a group may be only a fragment of its pathway.

1. acetyl CoA 3 methyl 2 oxobutanoate C acetyltransferase thioester hydrolysing carboxymethyl forming (rxn00902_c0), EC 2.3.3.13, 4.1.3.12
   H2O + Acetyl-CoA + 3-Methyl-2-oxobutanoate → CoA + H+ + 2-Isopropylmalate  (cytosol_0)
   Genes: fig|657315.3.peg.301 or fig|657315.3.peg.1955

2. 2-Isopropylmalate hydro-lyase (rxn02789_c0), EC 4.2.1.33
   2-Isopropylmalate ⇌ H2O + 2-Isopropylmaleate  (cytosol_0)
   Genes: fig|657315.3.peg.3562 or fig|657315.3.peg.3563 or (fig|657315.3.peg.3563 and fig|657315.3.peg.3562)

3. 3-Isopropylmalate hydro-lyase (rxn02811_c0), EC 4.2.1.33
   3-Isopropylmalate ⇌ H2O + 2-Isopropylmaleate  (cytosol_0)
   Genes: fig|657315.3.peg.3562 or fig|657315.3.peg.3563 or (fig|657315.3.peg.3563 and fig|657315.3.peg.3562)

4. (S)-2-Aceto-2-hydroxybutanoate:NADP+ oxidoreductase (isomerizing) (rxn03436_c0), EC 1.1.1.86, 5.4.99.3
   2-Aceto-2-hydroxybutanoate ⇌ (R)-3-Hydroxy-3-methyl-2-oxopentanoate  (cytosol_0)
   Genes: (RefSeq.657315.3.FP929049.CDS.2455955.2456977.rev or fig|657315.3.peg.3568) or (RefSeq.657315.3.FP929049.CDS.2455955.2456977.rev or fig|657315.3.peg.3568)

5. 2 3 Dihydroxy 3 methylpentanoate NADP oxidoreductase isomerizing (rxn03435_c0), EC 1.1.1.86
   NADP + 2,3-Dihydroxy-3-methylvalerate ⇌ NADPH + H+ + (R)-3-Hydroxy-3-methyl-2-oxopentanoate  (cytosol_0)
   Genes: (RefSeq.657315.3.FP929049.CDS.2455955.2456977.rev or fig|657315.3.peg.3568) or (RefSeq.657315.3.FP929049.CDS.2455955.2456977.rev or fig|657315.3.peg.3568)

6. 3-Isopropylmalate:NAD+ oxidoreductase (rxn03062_c0), EC 1.1.1.85
   NAD + 3-Isopropylmalate ⇌ NADH + H+ + 2-isopropyl-3-oxosuccinate  (cytosol_0)
   Genes: (fig|657315.3.peg.2394 or RefSeq.657315.3.FP929049.CDS.1301776.1302876.fwd) or (fig|657315.3.peg.2394 or RefSeq.657315.3.FP929049.CDS.1301776.1302876.fwd)

7. 2-Oxo-4-methyl-3-carboxypentanoate decarboxylation (rxn01208_c0)
   H+ + 2-isopropyl-3-oxosuccinate → CO2 + 4MOP  (cytosol_0)
   Genes: fig|657315.3.peg.2394 or RefSeq.657315.3.FP929049.CDS.1301776.1302876.fwd

8. 2 3 Dihydroxy 3 methylpentanoate hydro lyase (rxn03437_c0), EC 4.2.1.9
   2,3-Dihydroxy-3-methylvalerate → H2O + 3MOP  (cytosol_0)
   Genes: fig|657315.3.peg.2395 or fig|657315.3.peg.1780

9. 2R 3S 3 methylmalate NAD oxidoreductase (rxn00735_c0), EC 1.1.1.85
   NADH + CO2 + 2-Oxobutyrate ⇌ NAD + D-erythro-3-Methylmalate  (cytosol_0)
   Genes: fig|657315.3.peg.2394 or RefSeq.657315.3.FP929049.CDS.1301776.1302876.fwd

10. 2 3 Dihydroxy 3 methylbutanoate NADP oxidoreductase isomerizing (rxn03068_c0), EC 1.1.1.86
   NADP + 2,3-Dihydroxy-isovalerate ⇌ NADPH + H+ + 2-Oxo-3-hydroxyisovalerate  (cytosol_0)
   Genes: (RefSeq.657315.3.FP929049.CDS.2455955.2456977.rev or fig|657315.3.peg.3568) or (RefSeq.657315.3.FP929049.CDS.2455955.2456977.rev or fig|657315.3.peg.3568)

Genes: fig|657315.3.peg.301, fig|657315.3.peg.1955, RefSeq.657315.3.FP929049.CDS.2455955.2456977.rev, fig|657315.3.peg.3568, fig|657315.3.peg.3562, fig|657315.3.peg.3563, fig|657315.3.peg.2394, RefSeq.657315.3.FP929049.CDS.1301776.1302876.fwd, fig|657315.3.peg.2395, fig|657315.3.peg.1780